SRR9206002.asm1 (Gibbons-Lab/2021_microbiome_course_data): Redox Metabolism
Organism: an organism or community that the file does not name
3 reactions and 3 genes.
The model file names no subsystems; reactions are grouped by the subsystem or pathway that their identifiers have in BiGG, VMH, KEGG or MetaCyc, so a group may be only a fragment of its pathway.

reaction | equation | compartment | EC | gene rule | PMID
CYTBD2 | 2 H+ [cytosol] + Menaquinol 8 [cytosol] + 0.5 O2 [cytosol] → H2O [cytosol] + 2 H+ [extracellular space] + Menaquinone 8 [cytosol] | several | - | k141_43_30 and k141_43_31 | -
CMCBTFL | Carboxymycobactin T (R=8 carbon, final carbon is carboxyl group) [cytosol] + Iron (Fe3+) [extracellular space] → Iron(III) chelated carboxymycobactin T (R=8 carbon, final carbon is carboxyl group) [cytosol] | several | - | k141_8_173 | -
CMCBTFU | Iron(III) chelated carboxymycobactin T (R=8 carbon, final carbon is carboxyl group) → Carboxymycobactin T (R=8 carbon, final carbon is carboxyl group) + Iron (Fe3+) + H+ | cytosol | - | k141_8_173 | -

Genes: k141_8_173, k141_43_30, k141_43_31